Glutamate metabolism in Escherichia coli KTE25
Subsystem of AGORA2 Escherichia coli KTE25, a genome-scale metabolic model of Escherichia coli KTE25, version 2.01. It holds 12 reactions and 22 genes.

1. D-Glutamate hydro-lyase (cyclizing) (GLUHL)
   D-Glutamate <=> 5-Oxo-D-proline + Water  (cytosol)
   Genes: WEI_RS06390

2. glutamate racemase (GLUR), EC 5.1.1.3
   D-Glutamate <=> L-glutamate  (cytosol)
   Genes: 1169344.3.271.peg
   MetaNetX MNXR31606

3. 4-aminobutyrate transaminase (ABTAr), EC 2.6.1.19
   4-Aminobutanoate + 2-Oxoglutarate <=> L-glutamate + Succinic semialdehyde  (cytosol)
   Genes: WEI_RS06270
   MetaNetX MNXR30569

4. L-Alanine Transaminase (ALATA_L), EC 2.6.1.2
   2-Oxoglutarate + L-alanine <=> L-glutamate + Pyruvate  (cytosol)
   Genes: 1169344.3.3099.peg
   Rhea 19456; KEGG R00258; MetaNetX MNXR95698

5. ATP:L-glutamate 1-phosphotransferase (G1PT)
   ATP + L-glutamate + proton <=> ADP + L-Glutamyl 1-phosphate  (cytosol)
   Genes: WEI_RS04885 or WP_000111269.1

6. Glutamine Synthetase (GLNS), EC 6.3.1.2
   ATP + L-glutamate + Ammonium => ADP + L-glutamine + proton + hydrogenphosphate  (cytosol)
   Genes: 1169344.3.166_18.peg
   Rhea 16172; KEGG R00253; MetaNetX MNXR100024

7. glutaminase (GLUN), EC 1.4.1.13, 1.4.7.1, 3.5.1.2, 3.5.1.38, 4.3.3.6, 6.3.4.2, 6.3.5.2, 6.3.5.4, 6.3.5.5
   L-glutamine + Water => L-glutamate + Ammonium  (cytosol)
   Genes: 1169344.3.1282.peg or 1169344.3.2318.peg
   Rhea 15892; KEGG R00256; MetaNetX MNXR100030

8. Glutamate Decarboxylase (GLUDC), EC 4.1.1.15
   L-glutamate + proton => 4-Aminobutanoate + Carbon dioxide  (cytosol)
   Genes: (WEI_RS12330 or WP_001525871.1 or WEI_RS01815) or (WP_001295380.1 or WP_001523719.1)
   Rhea 17788; KEGG R00261; MetaNetX MNXR95942

9. L-Glutamate:NADP+ oxidoreductase (transaminating) (GLUOX), EC 1.4.1.13
   2 L-glutamate + Nicotinamide adenine dinucleotide phosphate <=> 2-Oxoglutarate + L-glutamine + proton + Nicotinamide adenine dinucleotide phosphate - reduced  (cytosol)
   Genes: WEI_RS03300 and (WEI_RS03295 or WEI_RS06330)
   MetaNetX MNXR31609

10. glutamate synthase (NADH2) (GLUSx), EC 1.4.1.13
   2-Oxoglutarate + L-glutamine + proton + Nicotinamide adenine dinucleotide - reduced => 2 L-glutamate + Nicotinamide adenine dinucleotide  (cytosol)
   Genes: 1169344.3.3357_2.peg or 1169344.3.3795_2.peg or 1169344.3.4167_1.peg or 1169344.3.4168_2.peg
   MetaNetX MNXR31608

11. 1-pyrroline-5-carboxylate dehydrogenase (P5CD), EC 1.5.1.12
   1-Pyrroline-5-carboxylate + 2 Water + Nicotinamide adenine dinucleotide => L-glutamate + proton + Nicotinamide adenine dinucleotide - reduced  (cytosol)
   Genes: WEI_RS14590
   MetaNetX MNXR69619

12. 1-pyrroline-5-carboxylate dehydrogenase (PUTA3), EC 1.5.1.12
   L-Glutamate 5-semialdehyde + Water + Nicotinamide adenine dinucleotide => L-glutamate + 2 proton + Nicotinamide adenine dinucleotide - reduced  (cytosol)
   Genes: WEI_RS14590
   MetaNetX MNXR32297

Genes: WEI_RS06270, 1169344.3.3099.peg, WEI_RS04885, WP_000111269.1, 1169344.3.166_18.peg, WEI_RS12330, WP_001525871.1, WEI_RS01815, WP_001295380.1, WP_001523719.1, WEI_RS06390, 1169344.3.1282.peg, 1169344.3.2318.peg, WEI_RS03300, WEI_RS03295, WEI_RS06330, 1169344.3.271.peg, 1169344.3.3357_2.peg, 1169344.3.3795_2.peg, 1169344.3.4167_1.peg, 1169344.3.4168_2.peg, WEI_RS14590